Tryptophan metabolism in Blautia torques ERR2230104
Subsystem of AGORA2 Blautia torques ERR2230104, a genome-scale metabolic model of Blautia torques ERR2230104, version 2.01. It holds 8 reactions and 7 genes.

- chorismate + L-glutamine → anthranilate + L-glutamate + H+ + Pyruvate in the cytosol. anthranilate synthase (EC 4.1.3.27), encoded by ERR2230104.contigs.RAST.CDS.1318 and ERR2230104.contigs.RAST.CDS.1317.
- anthranilate + 5-Phospho-alpha-D-ribose 1-diphosphate → Diphosphate + N-(5-Phospho-D-ribosyl)anthranilate in the cytosol. anthranilate phosphoribosyltransferase (EC 2.4.2.18), encoded by ERR2230104.contigs.RAST.CDS.1316.
- N-(5-Phospho-D-ribosyl)anthranilate ⇌ 1-(2-Carboxyphenylamino)-1-deoxy-D-ribulose 5-phosphate in the cytosol. phosphoribosylanthranilate isomerase (EC 5.3.1.24), encoded by ERR2230104.contigs.RAST.CDS.1314.
- 1-(2-Carboxyphenylamino)-1-deoxy-D-ribulose 5-phosphate + H+ → C-(3-Indolyl)-glycerol 3-phosphate + CO2 + H2O in the cytosol. indole-3-glycerol-phosphate synthase (EC 4.1.1.48), encoded by ERR2230104.contigs.RAST.CDS.1315.
- C-(3-Indolyl)-glycerol 3-phosphate + L-serine → Glyceraldehyde 3-phosphate + H2O + L-tryptophan in the cytosol. tryptophan synthase (indoleglycerol phosphate) (EC 4.2.1.20), encoded by ERR2230104.contigs.RAST.CDS.1313 and ERR2230104.contigs.RAST.CDS.1312.
- C-(3-Indolyl)-glycerol 3-phosphate ⇌ Glyceraldehyde 3-phosphate + Indole in the cytosol. (1S,2R)-1-C-(indol-3-yl)glycerol 3-phosphate (EC 4.2.1.20), encoded by ERR2230104.contigs.RAST.CDS.1312 and ERR2230104.contigs.RAST.CDS.1313.
- Indole + L-serine → H2O + L-tryptophan in the cytosol. tryptophan synthase (indole) (EC 4.2.1.122, 4.2.1.20), encoded by ERR2230104.contigs.RAST.CDS.1313 and ERR2230104.contigs.RAST.CDS.1312.
- chorismate + Ammonium → anthranilate + H2O + H+ + Pyruvate in the cytosol. anthranilate synthase 2 (EC 4.1.3.27), encoded by ERR2230104.contigs.RAST.CDS.1317 and ERR2230104.contigs.RAST.CDS.1318.